# Cardiolipin Biosynthesis CL(13:0/a-17:0/i-20:0/a-25:0) (SMP0196912)

Organism: Homo sapiens
Category: Metabolic

## Summary
Cardiolipin (CL) is an important component of the inner mitochondrial membrane where it constitutes about 20% of the total lipid composition. It is essential for the optimal function of numerous enzymes that are involved in mitochondrial energy metabolism (Wikipedia). Cardiolipin biosynthesis occurs mainly in the mitochondria, but there also exists an alternative synthesis route for CDP-diacylglycerol that takes place in the endoplasmic reticulum. This second route may supplement this pathway. All membrane-localized enzymes are coloured dark green in the image. First, dihydroxyacetone phosphate (or glycerone phosphate) from glycolysis is used by the cytosolic enzyme glycerol-3-phosphate dehydrogenase [NAD(+)] to synthesize sn-glycerol 3-phosphate. Second, the mitochondrial outer membrane enzyme glycerol-3-phosphate acyltransferase esterifies an acyl-group to the sn-1 position of sn-glycerol 3-phosphate to form 1-acyl-sn-glycerol 3-phosphate (lysophosphatidic acid or LPA). Third, the enzyme 1-acyl-sn-glycerol-3-phosphate acyltransferase converts LPA into phosphatidic acid (PA or 1,2-diacyl-sn-glycerol 3-phosphate) by esterifying an acyl-group to the sn-2 position of the glycerol backbone. PA is then transferred to the inner mitochondrial membrane to continue cardiolipin synthesis. Fourth, magnesium-dependent phosphatidate cytidylyltransferase catalyzes the conversion of PA into CDP-diacylglycerol. Fifth, CDP-diacylglycerol--glycerol-3-phosphate 3-phosphatidyltransferase synthesizes phosphatidylglycerophosphate (PGP). Sixth, phosphatidylglycerophosphatase and protein-tyrosine phosphatase dephosphorylates PGP to form phosphatidylglycerol (PG). Last, cardiolipin synthase catalyzes the synthesis of cardiolipin by transferring a phosphatidyl group from a second CDP-diacylglycerol to PG. It requires a divalent metal cation cofactor.

## Proteins
Glycerol-3-phosphate dehydrogenase [NAD(+)], cytoplasmic (GPD1, P21695); 1-Acyl-sn-glycerol-3-phosphate acyltransferase epsilon (AGPAT5, Q9NUQ2); Phosphatidate cytidylyltransferase 2 (CDS2, O95674); CDP-diacylglycerol--glycerol-3-phosphate 3-phosphatidyltransferase, mitochondrial (PGS1, Q32NB8); Phosphatidylglycerophosphatase and protein-tyrosine phosphatase 1 (PTPMT1, Q8WUK0); Cardiolipin synthase (CRLS1, Q9UJA2); Glycerol-3-phosphate acyltransferase

## Genes in the diagram
GPAM

## Metabolites
Anteisoheptadecanoyl-CoA; CDP-DG(i-20:0/a-25:0); Coenzyme A; Cytidine monophosphate; Cytidine triphosphate; Dihydroxyacetone phosphate; Glycerol 3-phosphate; Hydrogen Ion; NAD; NADH; PG(16:0/16:0); Phosphate; Pyrophosphate; Tridecanoyl-CoA; Water

## Reactions among these elements
1. Dihydroxyacetone phosphate + NADH => Glycerol 3-phosphate + NAD; catalysed by Glycerol-3-phosphate dehydrogenase [NAD(+)], cytoplasmic (GPD1)

## References
PMID 16678169, PMID 21173190, PMID 22409430, PMID 18238778, PMID 24549054, PMID 7772607, PMID 14702039, PMID 17974005